Glycolysis/gluconeogenesis in Butyricicoccus pullicaecorum 1.2
Subsystem of AGORA 1.03 Butyricicoccus pullicaecorum 1.2, a genome-scale metabolic model of Butyricicoccus pullicaecorum 1.2. It holds 28 reactions and 45 genes.

1. 6-phospho-beta-glucosidase (6PHBG), EC 3.2.1.86
   H2O + Salicin 6-phosphate -> 2-(Hydroxymethyl)phenol + D-Glucose 6-phosphate  (cytosol)
   Genes: g.31101.CDS.2002 or g.31101.CDS.1476 or g.31101.CDS.679 or g.31101.CDS.185 or g.31101.CDS.2965

2. alpha-D-Glucose 6-phosphate ketol-isomerase (G6PI), EC 5.1.3.15, 5.3.1.9
   D-Glucose 6-phosphate <-> beta-D-glucose 6-phosphate  (cytosol)
   Genes: g.31101.CDS.1835

3. beta-D-Glucose 6-phosphate ketol-isomerase (G6PI3), EC 5.3.1.9
   beta-D-glucose 6-phosphate <-> D-Fructose 6-phosphate  (cytosol)
   Genes: g.31101.CDS.1835

4. Phosphofructokinase (PFK), EC 2.7.1.11
   ATP + D-Fructose 6-phosphate -> ADP + D-Fructose 1,6-bisphosphate + H+  (cytosol)
   Genes: 1203606.4.peg.108 or 1203606.4.peg.3113 or 1203606.4.peg.73

5. Fructose-Bisphosphate Aldolase (FBA), EC 4.1.2.13
   D-Fructose 1,6-bisphosphate <-> Dihydroxyacetone phosphate + Glyceraldehyde 3-phosphate  (cytosol)
   Genes: 1203606.4.peg.2193 or 1203606.4.peg.74

6. Triose-Phosphate Isomerase (TPI), EC 5.3.1.1
   Dihydroxyacetone phosphate <-> Glyceraldehyde 3-phosphate  (cytosol)
   Genes: 1203606.4.peg.2599

7. Glyceraldehyde-3-Phosphate Dehydrogenase (GAPD), EC 1.2.1.12, 1.2.1.59
   Glyceraldehyde 3-phosphate + NAD+ + phosphate <-> 3-Phospho-D-glyceroyl phosphate + H+ + NADH  (cytosol)
   Genes: 1203606.4.peg.1601

8. Phosphoglycerate Kinase (PGK), EC 2.7.2.3
   3-Phospho-D-glycerate + ATP <-> 3-Phospho-D-glyceroyl phosphate + ADP  (cytosol)
   Genes: 1203606.4.peg.2600

9. Fructose-Bisphosphatase (FBP), EC 3.1.3.11
   D-Fructose 1,6-bisphosphate + H2O -> D-Fructose 6-phosphate + phosphate  (cytosol)
   Genes: 1203606.4.peg.2577

10. Glucose-6-Phosphate Isomerase (PGI), EC 5.3.1.9
   D-Glucose 6-phosphate <-> D-Fructose 6-phosphate  (cytosol)
   Genes: 1203606.4.peg.1940

11. Phosphoglucomutase (PGMT), EC 5.4.2.2, 5.4.2.5, 5.4.2.8
   D-Glucose 1-phosphate <-> D-Glucose 6-phosphate  (cytosol)

12. Salicin 6 phosphate glucohydrolase (6PHBG2)
   H2O + Salicin 6-phosphate -> 2-(Hydroxymethyl)phenol + beta-D-glucose 6-phosphate  (cytosol)
   Genes: (g.31101.CDS.679 or g.31101.CDS.1476 or g.31101.CDS.2002 or g.31101.CDS.2965 or g.31101.CDS.185) or (g.31101.CDS.2965 or g.31101.CDS.185 or g.31101.CDS.679 or g.31101.CDS.1476 or g.31101.CDS.2002)

13. Arbutin 6-phosphate glucohydrolase (AB6PGH), EC 3.2.1.86
   Arbutin 6-phosphate + H2O -> D-Glucose 6-phosphate + Hydroquinone  (cytosol)
   Genes: g.31101.CDS.2965 or g.31101.CDS.185 or g.31101.CDS.679 or g.31101.CDS.1476 or g.31101.CDS.2002

14. Arbutin 6-phosphate glucohydrolase (AB6PGH2)
   Arbutin 6-phosphate + H2O -> beta-D-glucose 6-phosphate + Hydroquinone  (cytosol)
   Genes: (g.31101.CDS.185 or g.31101.CDS.2965 or g.31101.CDS.1476 or g.31101.CDS.679 or g.31101.CDS.2002) or (g.31101.CDS.2002 or g.31101.CDS.1476 or g.31101.CDS.679 or g.31101.CDS.185 or g.31101.CDS.2965)

15. alcohol dehydrogenase (ethanol) (ALCD2x), EC 1.1.1.1, 1.1.1.71
   ethanol + NAD+ <-> acetaldehyde + H+ + NADH  (cytosol)
   Genes: (g.31101.CDS.2073 or g.31101.CDS.1759 or g.31101.CDS.1692 or g.31101.CDS.2320) or (g.31101.CDS.1759 or g.31101.CDS.1692 or g.31101.CDS.2073 or g.31101.CDS.2320)

16. 6-phospho-beta-glucosidase (BGLA1)
   6-Phospho-beta-D-glucosyl-(1,4)-D-glucose + H2O -> D-Glucose 6-phosphate + D-glucose  (cytosol)
   Genes: (g.31101.CDS.185 or g.31101.CDS.2965 or g.31101.CDS.2002 or g.31101.CDS.1476 or g.31101.CDS.679) or (g.31101.CDS.2002 or g.31101.CDS.1476 or g.31101.CDS.679 or g.31101.CDS.185 or g.31101.CDS.2965)

17. aldose 1-epimerase (glucose), reversible (GALM1r)
   beta D-glucose <-> D-glucose  (cytosol)
   Genes: g.31101.CDS.1865 or g.31101.CDS.1824

18. Hexokinase (D-Glucose:ATP) (HEX1), EC 2.7.1.1, 2.7.1.2
   ATP + D-glucose -> ADP + D-Glucose 6-phosphate + H+  (cytosol)
   Genes: 1203606.4.peg.1124 or 1203606.4.peg.5 or 1203606.4.peg.749

19. Enolase (ENO), EC 4.2.1.11
   D-Glycerate 2-phosphate <-> H2O + Phosphoenolpyruvate  (cytosol)
   Genes: 1203606.4.peg.2597

20. Pyruvate Kinase (PYK), EC 2.7.1.40
   ADP + H+ + Phosphoenolpyruvate -> ATP + pyruvate  (cytosol)
   Genes: g.31101.CDS.1753

21. L-Lactate Dehydrogenase (LDH_L), EC 1.1.1.27
   (S)-lactate + NAD+ <-> H+ + NADH + pyruvate  (cytosol)
   Genes: (g.31101.CDS.1138 or g.31101.CDS.934) or (g.31101.CDS.1138 or g.31101.CDS.934)

22. Pyruvate,phosphate dikinase. (PPDK), EC 2.7.9.1
   ATP + phosphate + pyruvate -> AMP + H+ + Phosphoenolpyruvate + Diphosphate  (cytosol)
   Genes: g.31101.CDS.2572 or g.31101.CDS.2202

23. fructose-1-phosphate kinase (FRUK), EC 2.7.1.56
   ATP + D-Fructose 1-phosphate -> ADP + D-Fructose 1,6-bisphosphate + H+  (cytosol)
   Genes: 1203606.4.peg.2496

24. glucose-1-phosphate adenylyltransferase (GLGC), EC 2.7.7.27
   ATP + D-Glucose 1-phosphate + H+ -> ADP alpha-D-glucoside(2-) + Diphosphate  (cytosol)
   Genes: g.31101.CDS.209 and g.31101.CDS.494

25. ATPD-glucose 6-phosphotransferase (HEXb)
   ATP + beta D-glucose -> ADP + beta-D-glucose 6-phosphate + H+  (cytosol)
   Genes: g.31101.CDS.858 or g.31101.CDS.957 or g.31101.CDS.1439

26. Phosphoenolpyruvate Carboxykinase (GTP) (PEPCK)
   GTP + Oxaloacetate -> CO2 + GDP + Phosphoenolpyruvate  (cytosol)
   Genes: g.31101.CDS.857

27. Phosphofructokinase (PFK_2), EC 2.7.1.11, 2.7.1.144, 2.7.1.56
   ATP + D-Tagatose 6-phosphate -> ADP + H+ + D-Tagatose 1,6-biphosphate  (cytosol)
   Genes: (g.31101.CDS.2837 and unknown gene) or (g.31101.CDS.3040 or g.31101.CDS.586 or g.31101.CDS.324) or g.31101.CDS.1594

28. Phosphoglycerate Mutase (PGM), EC 5.4.2.1, 5.4.2.11, 5.4.2.12
   D-Glycerate 2-phosphate <-> 3-Phospho-D-glycerate  (cytosol)
   Genes: 1203606.4.peg.1999 or 1203606.4.peg.2598